# RNA degradation - Marivivens sp. LCG002
KEGG pathway malc03018
Organism: Marivivens sp. LCG002 (Prokaryotes > Bacteria > Alphaproteobacteria > Marivivens)
Projected from a reference pathway through KEGG orthologs, so not all of it need apply to this organism.
Class: Genetic Information Processing > Folding, sorting and degradation

Genes
* QQG91_00300: RNA pyrophosphohydrolase [K08311; EC 3.6.1.-]
* QQG91_05855: Rne/Rng family ribonuclease [K08300; EC 3.1.26.12]
* eno (QQG91_05905): (GenBank) phosphopyruvate hydratase [K01689; EC 4.2.1.11]
* pnp (QQG91_13335): (GenBank) polyribonucleotide nucleotidyltransferase [K00962; EC 2.7.7.8]
* QQG91_12510: DEAD/DEAH box helicase [K11927; EC 5.6.2.7]
* rnr (QQG91_00290): (GenBank) ribonuclease R [K12573; EC 3.1.13.1]
* QQG91_02675: DEAD/DEAH box helicase [K05592; EC 5.6.2.7]
* recQ (QQG91_00130): (GenBank) DNA helicase RecQ [K03654; EC 5.6.2.4]
* rho (QQG91_14165): (GenBank) transcription termination factor Rho [K03628]
* QQG91_04540: ribonuclease J [K12574; EC 3.1.-.-]
* dnaK (QQG91_13935): (GenBank) molecular chaperone DnaK [K04043]
* groL (QQG91_10480): (GenBank) chaperonin GroEL [K04077; EC 5.6.1.7]
* hfq (QQG91_06695): (GenBank) RNA chaperone Hfq [K03666]
* QQG91_09980: RNA degradosome polyphosphate kinase [K00937; EC 2.7.4.1]
* ppk2 (QQG91_06835): (GenBank) polyphosphate kinase 2 [K22468; EC 2.7.4.34]
* QQG91_14070: CCA tRNA nucleotidyltransferase [K00970; EC 2.7.7.19]
